Folate biosynthesis in Blattabacterium sp. (Blatta orientalis) str. Tarazona
Subsystem of KBase model GCF_000334405.1, a genome-scale metabolic model of Blattabacterium sp. (Blatta orientalis) str. Tarazona. It holds 13 reactions and 6 genes.
The model file names no subsystems; reactions are grouped by the subsystem or pathway that their identifiers have in BiGG, VMH, KEGG or MetaCyc, so a group may be only a fragment of its pathway.

1. chorismate:L-glutamine aminotransferase (rxn01257_c0), EC 2.6.1.85
   L-Glutamine + Chorismate ⇌ L-Glutamate + ADC  (cytosol)
   Genes: BLBBOR_RS02095 or BLBBOR_RS02095
   KEGG R01716

2. 7,8-dihydropteroate:L-glutamate ligase (ADP-forming) (rxn01603_c0), EC 6.3.2.12, 6.3.2.17
   ATP + L-Glutamate + Dihydropteroate → ADP + Phosphate + H+ + Dihydrofolate  (cytosol)
   KEGG R02237

3. 4-amino-4-deoxychorismate pyruvate-lyase (rxn03841_c0), EC 4.1.3.38
   ADC → Pyruvate + H+ + ABEE  (cytosol)
   KEGG R05553

4. 2-amino-4-hydroxy-6-hydroxymethyl-7,8-dihydropteridine-diphosphate:4-aminobenzoate 2-amino-4-hydroxydihydropteridine-6-methenyltransferase (rxn02201_c0), EC 2.5.1.15
   ABEE + 2-Amino-4-hydroxy-6-hydroxymethyl-7-8-dihydropteridinediphosphate → PPi + H+ + Dihydropteroate  (cytosol)
   Genes: BLBBOR_RS00520
   KEGG R03067

5. 2-amino-4-hydroxy-6-hydroxymethyl-7,8-dihydropteridine:4-aminobenzoate 2-amino-4-hydroxydihydropteridine-6-methenyltransferase (rxn02200_c0), EC 2.5.1.15
   ABEE + 6-hydroxymethyl dihydropterin ⇌ H2O + Dihydropteroate  (cytosol)
   Genes: BLBBOR_RS00520
   KEGG R03066

6. GTP 8,9-hydrolase (rxn00302_c0), EC 3.5.4.16
   H2O + GTP → Formamidopyrimidine nucleoside triphosphate  (cytosol)
   Genes: BLBBOR_RS02830
   KEGG R00428

7. formamidopyrimidine nucleoside triphosphate amidohydrolase (rxn03419_c0), EC 3.5.4.16
   H2O + Formamidopyrimidine nucleoside triphosphate ⇌ Formate + H+ + 2,5-Diaminopyrimidine nucleoside triphosphate  (cytosol)
   Genes: BLBBOR_RS02830
   KEGG R05046

8. 2,5-Diaminopyrimidine nucleoside triphosphate mutase (rxn03421_c0), EC 3.5.4.16
   2,5-Diaminopyrimidine nucleoside triphosphate ⇌ 2,5-Diamino-6-(5'-triphosphoryl-3',4'-trihydroxy-2'-oxopentyl)- amino-4-oxopyrimidine  (cytosol)
   Genes: BLBBOR_RS02830
   KEGG R05048

9. 2-Amino-4-hydroxy-6-(erythro-1,2,3-trihydroxypropyl) dihydropteridine triphosphate hydrolase (rxn03174_c0), EC 3.5.4.16
   2,5-Diamino-6-(5'-triphosphoryl-3',4'-trihydroxy-2'-oxopentyl)- amino-4-oxopyrimidine → H2O + 7,8-Dihydroneopterin 3'-triphosphate  (cytosol)
   Genes: BLBBOR_RS02830
   KEGG R04639

10. 2-amino-4-hydroxy-6-(erythro-1,2,3-trihydroxypropyl) dihydropteridine triphosphate lyase (rxn02986_c0), EC 4.2.3.12
   7,8-Dihydroneopterin 3'-triphosphate ⇌ Triphosphate + 6-Pyruvoyltetrahydropterin  (cytosol)
   Genes: BLBBOR_RS00960
   KEGG R04286

11. 2-Amino-4-hydroxy-6-(erythro-1,2,3-trihydroxypropyl) dihydropteridine triphosphate phosphohydrolase (alkaline optimum) (rxn03167_c0), EC 3.1.3.1
   3 H2O + 7,8-Dihydroneopterin 3'-triphosphate → 3 Phosphate + 3 H+ + Dihydroneopterin  (cytosol)
   KEGG R04620

12. 2-amino-4-hydroxy-6-(D-erythro-1,2,3-trihydroxypropyl)-7,8-dihydropteridine glycolaldehyde-lyase (rxn02504_c0), EC 4.1.2.25
   Dihydroneopterin ⇌ Glycolaldehyde + 6-hydroxymethyl dihydropterin  (cytosol)
   Genes: BLBBOR_RS01440
   KEGG R03504

13. ATP:2-amino-4-hydroxy-6-hydroxymethyl-7,8-dihydropteridine 6'-pyrophosphotransferase (rxn02503_c0), EC 2.7.6.3
   ATP + 6-hydroxymethyl dihydropterin ⇌ AMP + H+ + 2-Amino-4-hydroxy-6-hydroxymethyl-7-8-dihydropteridinediphosphate  (cytosol)
   Genes: BLBBOR_RS00005
   KEGG R03503